Cholesterol metabolism in Homo sapiens
Subsystem of SK_MEL_28_Zielinski_2017_core (PhysiCelldFBA/dfba_sbml_models), a genome-scale metabolic model of Homo sapiens. It holds 15 reactions and 14 genes.
The model file names no subsystems; reactions are grouped by the subsystem or pathway that their identifiers have in BiGG, VMH, KEGG or MetaCyc, so a group may be only a fragment of its pathway.

reaction | equation | compartment | EC | gene rule | PMID
C4STMO1r: C-4 sterol methyl oxidase (4,4-dimethylzymosterol) | 4,4-dimethylzymosterol + 3 H+ + 3 NADPH + 3 O2 → 4-Methylzymosterol intermediate 1 + 4 H2O + 3 NADP+ | endoplasmic reticulum | - | MSMO1 | -
C3STDH1Pr: C-3 sterol dehydrogenase (4-methylzymosterol) | 4-Methylzymosterol intermediate 1 + NADP+ → 4-Methylzymosterol intermediate 2 + CO2 + H+ + NADPH | endoplasmic reticulum | - | NSDHL | -
C4STMO2Pr: C-4 methyl sterol oxidase | 4-Methylzymosterol intermediate 2 + NADP+ + O2 → CO2 + H+ + NADPH + zymosterol intermediate 2 | endoplasmic reticulum | - | NSDHL | -
C3STKR2r: C-3 sterol keto reductase (zymosterol) | H+ + NADPH + zymosterol intermediate 2 → NADP+ + zymosterol | endoplasmic reticulum | - | HSD17B4 | -
EBP1r: 3-beta-hydroxysteroid-delta(8),delta(7)-isomerase | zymosterol → Cholesta-7,24-dien-3beta-ol | endoplasmic reticulum | 5.3.3.5 | EBP | -
DHCR242r: 24-dehydrocholesterol reductase [Precursor] | Cholesta-7,24-dien-3beta-ol + FADH2 + H+ → FAD + 5alpha-Cholest-7-en-3beta-ol | endoplasmic reticulum | - | DHCR24 | -
LSTO2r: Lathosterol oxidase | H+ + 5alpha-Cholest-7-en-3beta-ol + NADPH + O2 → 7-Dehydrocholesterol + 2 H2O + NADP+ | endoplasmic reticulum | 1.14.21.6 | SC5D | -
DHCR72r: 7-dehydrocholesterol reductase | 7-Dehydrocholesterol + H+ + NADPH → Cholesterol + NADP+ | endoplasmic reticulum | 1.3.1.21 | DHCR7 | -
SOAT11r: sterol O-acyltransferase (acyl-Coenzyme A: cholesterol acyltransferase) 1 | R group 1 Coenzyme A homo sapiens + Cholesterol → CoA + cholesterol ester | endoplasmic reticulum | - | SOAT1 | -
DMATTx: dimethylallyltranstransferase | Dimethylallyl diphosphate + Isopentenyl diphosphate → Geranyl diphosphate + Diphosphate | peroxisome | 2.5.1.1 | FDPS | -
GRTTx: geranyltranstransferase | Geranyl diphosphate + Isopentenyl diphosphate → Farnesyl diphosphate + Diphosphate | peroxisome | 2.5.1.10 | FDPS | -
HMGLm: hydroxymethylglutaryl-CoA lyase | Hydroxymethylglutaryl-CoA → Acetoacetate + Acetyl-CoA | mitochondrion | 4.1.3.4 | HMGCL or HMGCLL1 | -
LNS14DMr: cytochrome P450 lanosterol 14-alpha-demethylase | 2 H+ + Lanosterol + 3 NADPH + 3 O2 → 4,4-dimethylcholesta-8,14,24-trienol + Formate + 4 H2O + 3 NADP+ | endoplasmic reticulum | - | CYP51A1 | -
SQLSr: Squalene synthase | 2 Farnesyl diphosphate + H+ + NADPH → NADP+ + 2 Diphosphate + Squalene | endoplasmic reticulum | 2.5.1.21 | FDFT1 | -
SQLEr: Squalene epoxidase, endoplasmic reticular (NADP) | H+ + NADPH + O2 + Squalene → (S)-Squalene-2,3-epoxide + H2O + NADP+ | endoplasmic reticulum | 1.14.13.132, 1.14.14.17, 1.14.99.7 | SQLE | -

Genes: NSDHL, HSD17B4, MSMO1, DHCR24, DHCR7, FDPS, EBP, HMGCL, HMGCLL1, CYP51A1, SC5D, SOAT1, SQLE, FDFT1